Glycerophospholipid metabolism in Lactobacillus casei UW4
Subsystem of AGORA2 Lactobacillus casei UW4, a genome-scale metabolic model of Lactobacillus casei UW4, version 2.01. It holds 130 reactions and 48 genes.
Reactions are grouped by the subsystem they have in other AGORA2 strains.

1. 14-methyl-hexa-decanoyl-ACP[acyl-carrier-protein] transferase, EC 2.3.1.180
   14-methyl-hexa-decanoyl-ACP + CoA <=> acyl carrier protein + fa12coa,Anteiso-C17:0 CoA Anteisoheptadecanoyl-CoA  (cytoplasm)
   Genes: A3OG_RS0104560

2. 2-methylbutanoyl-CoA[acyl-carrier-protein] transferase, EC 2.3.1.180
   2-methylbutanoyl-CoA(4-) + acyl carrier protein <=> 2-methylbutanoyl-ACP,2-methylbutyryl-ACP + CoA  (cytoplasm)
   Genes: A3OG_RS0104560

3. 12-methyl-tetra-decanoyl-ACP[acyl-carrier-protein] transferase, EC 2.3.1.180
   12-methyl-tetra-decanoyl-ACP + CoA <=> acyl carrier protein + fa4coa,Anteiso-C15:0 CoA Anteisopentadecanoyl-CoA  (cytoplasm)
   Genes: A3OG_RS0104560

4. 2-methylpropionyl-CoA[acyl-carrier-protein] transferase, EC 2.3.1.180
   acyl carrier protein + isobutyryl-CoA(4-) <=> 2-methylpropionyl-ACP,isobutyryl-ACP + CoA  (cytoplasm)
   Genes: A3OG_RS0104560

5. 14-methyl-pentadecanoyl-ACP[acyl-carrier-protein] transferase, EC 2.3.1.180
   14-methyl-pentadecanoyl-ACP + CoA <=> acyl carrier protein + fa6coa,Iso-C16:0 CoA Isohexadecanoyl-CoA  (cytoplasm)
   Genes: A3OG_RS0104560

6. 15-methyl-hexa-decanoyl-ACP[acyl-carrier-protein] transferase, EC 2.3.1.180
   15-methyl-hexa-decanoyl-ACP + CoA <=> acyl carrier protein + fa11coa, Iso-C17:0 CoA Isoheptadecanoyl-CoA  (cytoplasm)
   Genes: A3OG_RS0104560

7. 13-methyl-tetra-decanoyl-ACP[acyl-carrier-protein] transferase, EC 2.3.1.180
   13-methyl-tetra-decanoyl-ACP + CoA <=> acyl carrier protein + fa3coa,Iso-C15:0 CoA Isopentadecanoyl-CoA  (cytoplasm)
   Genes: A3OG_RS0104560

8. 12-methyl-tridecanoyl-ACP[acyl-carrier-protein] transferase, EC 2.3.1.180
   12-methyl-tridecanoyl-ACP + CoA <=> acyl carrier protein + fa1coa,Iso-C14:0 CoA Isotetradecanoyl-CoA  (cytoplasm)
   Genes: A3OG_RS0104560

9. 3-methylbutanoyl-CoA[acyl-carrier-protein] transferase, EC 2.3.1.180
   acyl carrier protein + Isovaleryl-CoA <=> 3-methylbutanoyl-ACP,isovaleryl-ACP + CoA  (cytoplasm)
   Genes: A3OG_RS0104560

10. Malonyl CoAacyl carrier protein S malonyltransferase
   acyl carrier protein + Malonyl-CoA => CoA + Malonyl-[acyl-carrier protein]  (cytoplasm)
   Genes: A3OG_RS0104560

11. hexadecanoyl-ACP[acyl-carrier-protein] transferase, EC 2.3.1.180
   CoA + Palmitoyl-ACP (n-C16:0ACP) <=> acyl carrier protein + Palmitoyl-CoA (n-C16:0CoA)  (cytoplasm)
   Genes: A3OG_RS0104560

12. stearyl-ACP[acyl-carrier-protein] transferase, EC 2.3.1.180
   CoA + Octadecanoyl-ACP (n-C18:0ACP) <=> acyl carrier protein + Stearoyl-CoA (n-C18:0CoA)  (cytoplasm)
   Genes: A3OG_RS0104560

13. tetradecanoyl-ACP[acyl-carrier-protein] transferase, EC 2.3.1.180
   CoA + Myristoyl-ACP (n-C14:0ACP) <=> acyl carrier protein + Tetradecanoyl-CoA (n-C14:0CoA)  (cytoplasm)
   Genes: A3OG_RS0104560

14. myristoyl-1-acylglycerol-3-phosphate O-acyltransferase, EC 2.3.1.51
   1-tetradecanoyl-sn-glycerol 3-phosphate + Tetradecanoyl-CoA (n-C14:0CoA) => CoA + 1,2-ditetradecanoyl-sn-glycerol 3-phosphate  (cytoplasm)
   Genes: A3OG_RS0100965 or WP_003602477.1

15. CDP-diacylglycerol synthetase (n-C14:0), EC 2.7.7.41
   CTP + H+ + 1,2-ditetradecanoyl-sn-glycerol 3-phosphate => CDP-1,2-ditetradecanoylglycerol + Diphosphate  (cytoplasm)
   Genes: A3OG_RS0100925 or WP_003565800.1

16. Phosphatidylglycerol synthase (n-C14:0), EC 2.7.8.5
   CDP-1,2-ditetradecanoylglycerol + Glycerol 3-phosphate => CMP + H+ + Phosphatidylglycerophosphate (ditetradecanoyl, n-C14:0)  (cytoplasm)
   Genes: A3OG_RS0110240 or WP_003564171.1

17. phosphatidylglycerol phosphate phosphatase (n-C14:0), EC 3.1.3.27
   H2O + Phosphatidylglycerophosphate (ditetradecanoyl, n-C14:0) => Phosphatidylglycerol (ditetradecanoyl, n-C14:0) + phosphate  (cytoplasm)
   Genes: WP_003566812.1

18. myristoyl-cardiolipin synthase, EC 2.7.8.-
   2 Phosphatidylglycerol (ditetradecanoyl, n-C14:0) <=> cardiolipin (tetratetradecanoyl, n-C14:0) + Glycerol  (cytoplasm)
   Genes: A3OG_RS0100740 or A3OG_RS0103010

19. palmitoyl-cardiolipin synthase, EC 2.7.8.-
   2 Phosphatidylglycerol (dihexadecanoyl, n-C16:0) <=> cardiolipin (tetrahexadecanoyl, n-C16:0) + Glycerol  (cytoplasm)
   Genes: A3OG_RS0100740 or A3OG_RS0103010

20. stearoyl-cardiolipin synthase, EC 2.7.8.-
   2 Phosphatidylglycerol (dioctadecanoyl, n-C18:0) <=> cardiolipin (tetraoctadecanoyl, n-C18:0) + Glycerol  (cytoplasm)
   Genes: A3OG_RS0100740 or A3OG_RS0103010

21. anteisopentadecanoyl-cardiolipin synthase, EC 2.7.8.-
   2 Phosphatidylglycerol (12-methyl-tetradecanoyl, anteiso-C15) <=> cardiolipin (12-methyl-tetradecanoyl, anteiso-C15) + Glycerol  (cytoplasm)
   Genes: A3OG_RS0100740 or A3OG_RS0103010

22. anteisoheptadecanoyl-cardiolipin synthase, EC 2.7.8.-
   2 Phosphatidylglycerol (14-methyl-hexadecanoyl, anteiso-C17) <=> cardiolipin (14-methyl-hexadecanoyl, anteiso-C17) + Glycerol  (cytoplasm)
   Genes: A3OG_RS0100740 or A3OG_RS0103010

23. isotetradecanoyl-cardiolipin synthase, EC 2.7.8.-
   2 Phosphatidylglycerol (12-methyltridecanoyl, iso-C14) <=> cardiolipin (12-methyl-tridecanoyl, iso-C14) + Glycerol  (cytoplasm)
   Genes: A3OG_RS0100740 or A3OG_RS0103010

24. isopentadecanoyl-cardiolipin synthase, EC 2.7.8.-
   2 Phosphatidylglycerol (13-methyltetradecanoyl, iso-C15) <=> cardiolipin (13-methyl-tetradecanoyl, iso-C15) + Glycerol  (cytoplasm)
   Genes: A3OG_RS0100740 or A3OG_RS0103010

25. isohexadecanoyl-cardiolipin synthase, EC 2.7.8.-
   2 Phosphatidylglycerol (14-methylpentadecanoyl, iso-C16) <=> cardiolipin (14-methyl-pentadecanoyl, iso-C16) + Glycerol  (cytoplasm)
   Genes: A3OG_RS0100740 or A3OG_RS0103010

26. isoheptadecanoyl-cardiolipin synthase, EC 2.7.8.-
   2 Phosphatidylglycerol (15-methyl-hexadecanoyl, iso-C17) <=> cardiolipin (15-methyl-hexadecanoyl, iso-C17) + Glycerol  (cytoplasm)
   Genes: A3OG_RS0100740 or A3OG_RS0103010

27. Glycerol dehydrogenase, EC 1.1.1.6
   Glycerol + NAD+ => glycerone + H+ + NADH  (cytoplasm)
   Genes: A3OG_RS0108140 or WP_003600662.1 or A3OG_RS0108140 or WP_003600662.1

28. Glycerol Kinase, EC 2.7.1.30
   ATP + Glycerol => ADP + Glycerol 3-phosphate + H+  (cytoplasm)
   Genes: WP_003600071.1 or WP_003601387.1 or A3OG_RS0112465 or A3OG_RS0109335

29. glycerol-3-phosphate acyltransferase (C12:0), EC 2.3.1.15
   Dodecanoyl-ACP (n-C12:0ACP) + Glycerol 3-phosphate => 1-acyl-sn-glycerol 3-phosphate(2-) + acyl carrier protein  (cytoplasm)
   Genes: WP_003565428.1 or (A3OG_RS0101090 and A3OG_RS0100460)

30. 1-tetradecanoyl-sn-glycerol 3-phosphate O-acyltransferase (n-C12:0), EC 2.3.1.51
   1-acyl-sn-glycerol 3-phosphate(2-) + Dodecanoyl-ACP (n-C12:0ACP) => acyl carrier protein + 1,2-didodecanoyl-sn-glycerol 3-phosphate  (cytoplasm)
   Genes: WP_003602477.1 or A3OG_RS0100965

31. CDP-diacylglycerol synthetase (n-C12:0), EC 2.7.7.41
   CTP + H+ + 1,2-didodecanoyl-sn-glycerol 3-phosphate => CDP-1,2-didodecanoylglycerol + Diphosphate  (cytoplasm)
   Genes: WP_003565800.1 or A3OG_RS0100925

32. Phosphatidylglycerol synthase (n-C12:0), EC 2.7.8.5
   CDP-1,2-didodecanoylglycerol + Glycerol 3-phosphate => CMP + H+ + Phosphatidylglycerophosphate (didodecanoyl, n-C12:0)  (cytoplasm)
   Genes: WP_003564171.1 or A3OG_RS0110240

33. phosphatidylglycerol phosphate phosphatase (n-C14:0), EC 3.1.3.27
   H2O + Phosphatidylglycerophosphate (didodecanoyl, n-C12:0) => Phosphatidylglycerol (didodecanoyl, n-C12:0) + phosphate  (cytoplasm)
   Genes: WP_003566812.1

34. glycerol-3-phosphate acyltransferase (C14:0), EC 2.3.1.15
   Glycerol 3-phosphate + Myristoyl-ACP (n-C14:0ACP) => 1-tetradecanoyl-sn-glycerol 3-phosphate + acyl carrier protein  (cytoplasm)
   Genes: WP_003565428.1 or (A3OG_RS0101090 and A3OG_RS0100460)

35. 1-tetradecanoyl-sn-glycerol 3-phosphate O-acyltransferase (n-C14:0), EC 2.3.1.51
   1-tetradecanoyl-sn-glycerol 3-phosphate + Myristoyl-ACP (n-C14:0ACP) => acyl carrier protein + 1,2-ditetradecanoyl-sn-glycerol 3-phosphate  (cytoplasm)
   Genes: WP_003602477.1 or A3OG_RS0100965

36. glycerol-3-phosphate acyltransferase (C14:1), EC 2.3.1.15
   Glycerol 3-phosphate + cis-tetradec-7-enoyl-[acyl-carrier protein] (n-C14:1) => 1-tetradec-7-enoyl-sn-glycerol 3-phosphate + acyl carrier protein  (cytoplasm)
   Genes: WP_003565428.1 or (A3OG_RS0101090 and A3OG_RS0100460)

37. 1-tetradec-7-enoyl-sn-glycerol 3-phosphate O-acyltransferase (n-C14:1), EC 2.3.1.51
   1-tetradec-7-enoyl-sn-glycerol 3-phosphate + cis-tetradec-7-enoyl-[acyl-carrier protein] (n-C14:1) => acyl carrier protein + 1,2-ditetradec-7-enoyl-sn-glycerol 3-phosphate  (cytoplasm)
   Genes: A3OG_RS0100965 or WP_003602477.1

38. CDP-diacylglycerol synthetase (n-C14:1), EC 2.7.7.41
   CTP + H+ + 1,2-ditetradec-7-enoyl-sn-glycerol 3-phosphate => CDP-1,2-ditetradec-7-enoylglycerol + Diphosphate  (cytoplasm)
   Genes: A3OG_RS0100925 or WP_003565800.1

39. Phosphatidylglycerol synthase (n-C14:1), EC 2.7.8.5
   CDP-1,2-ditetradec-7-enoylglycerol + Glycerol 3-phosphate => CMP + H+ + Phosphatidylglycerophosphate (ditetradec-7-enoyl, n-C14:1)  (cytoplasm)
   Genes: A3OG_RS0110240 or WP_003564171.1

40. phosphatidylglycerol phosphate phosphatase (n-C14:1), EC 3.1.3.27
   H2O + Phosphatidylglycerophosphate (ditetradec-7-enoyl, n-C14:1) => Phosphatidylglycerol (ditetradec-7-enoyl, n-C14:1) + phosphate  (cytoplasm)
   Genes: WP_003566812.1

41. glycerol-3-phosphate acyltransferase (C16:0), EC 2.3.1.15
   Glycerol 3-phosphate + Palmitoyl-ACP (n-C16:0ACP) => 1-hexadecanoyl-sn-glycerol 3-phosphate + acyl carrier protein  (cytoplasm)
   Genes: WP_003565428.1 or (A3OG_RS0100460 and A3OG_RS0101090)

42. palmitoyl-1-acylglycerol-3-phosphate O-acyltransferase, EC 2.3.1.51
   1-hexadecanoyl-sn-glycerol 3-phosphate + Palmitoyl-CoA (n-C16:0CoA) => CoA + 1,2-dihexadecanoyl-sn-glycerol 3-phosphate  (cytoplasm)
   Genes: WP_003602477.1 or A3OG_RS0100965

43. CDP-diacylglycerol synthetase (n-C16:0), EC 2.7.7.41
   CTP + H+ + 1,2-dihexadecanoyl-sn-glycerol 3-phosphate => CDP-1,2-dihexadecanoylglycerol + Diphosphate  (cytoplasm)
   Genes: A3OG_RS0100925 or WP_003565800.1

44. Phosphatidylglycerol synthase (n-C16:0), EC 2.7.8.5
   CDP-1,2-dihexadecanoylglycerol + Glycerol 3-phosphate => CMP + H+ + Phosphatidylglycerophosphate (dihexadecanoyl, n-C16:0)  (cytoplasm)
   Genes: WP_003564171.1 or A3OG_RS0110240

45. phosphatidylglycerol phosphate phosphatase (n-C16:0), EC 3.1.3.27
   H2O + Phosphatidylglycerophosphate (dihexadecanoyl, n-C16:0) => Phosphatidylglycerol (dihexadecanoyl, n-C16:0) + phosphate  (cytoplasm)
   Genes: WP_003566812.1

46. 1-hexadecanoyl-sn-glycerol 3-phosphate O-acyltransferase (n-C16:0), EC 2.3.1.51
   1-hexadecanoyl-sn-glycerol 3-phosphate + Palmitoyl-ACP (n-C16:0ACP) => acyl carrier protein + 1,2-dihexadecanoyl-sn-glycerol 3-phosphate  (cytoplasm)
   Genes: A3OG_RS0100965 or WP_003602477.1

47. glycerol-3-phosphate acyltransferase (C16:1), EC 2.3.1.15
   Glycerol 3-phosphate + cis-hexadec-9-enoyl-[acyl-carrier protein] (n-C16:1) => 1-hexadec-9-enoyl-sn-glycerol 3-phosphate + acyl carrier protein  (cytoplasm)
   Genes: WP_003565428.1 or (A3OG_RS0101090 and A3OG_RS0100460)

48. 1-hexadec-7-enoyl-sn-glycerol 3-phosphate O-acyltransferase (n-C16:1), EC 2.3.1.51
   1-hexadec-9-enoyl-sn-glycerol 3-phosphate + cis-hexadec-9-enoyl-[acyl-carrier protein] (n-C16:1) => acyl carrier protein + 1,2-dihexadec-9-enoyl-sn-glycerol 3-phosphate  (cytoplasm)
   Genes: A3OG_RS0100965 or WP_003602477.1

49. CDP-diacylglycerol synthetase (n-C16:1), EC 2.7.7.41
   CTP + H+ + 1,2-dihexadec-9-enoyl-sn-glycerol 3-phosphate => CDP-1,2-dihexadec-9-enoylglycerol + Diphosphate  (cytoplasm)
   Genes: A3OG_RS0100925 or WP_003565800.1

50. Phosphatidylglycerol synthase (n-C16:1), EC 2.7.8.5
   CDP-1,2-dihexadec-9-enoylglycerol + Glycerol 3-phosphate => CMP + H+ + Phosphatidylglycerophosphate (dihexadec-9-enoyl, n-C16:1)  (cytoplasm)
   Genes: WP_003564171.1 or A3OG_RS0110240

51. phosphatidylglycerol phosphate phosphatase (n-C16:1), EC 3.1.3.27
   H2O + Phosphatidylglycerophosphate (dihexadec-9-enoyl, n-C16:1) => Phosphatidylglycerol (dihexadec-9-enoyl, n-C16:1) + phosphate  (cytoplasm)
   Genes: WP_003566812.1

52. glycerol-3-phosphate acyltransferase (C18:0), EC 2.3.1.15
   Glycerol 3-phosphate + Octadecanoyl-ACP (n-C18:0ACP) => 1-octadecanoyl-sn-glycerol 3-phosphate + acyl carrier protein  (cytoplasm)
   Genes: WP_003565428.1 or (A3OG_RS0101090 and A3OG_RS0100460)

53. stearoyl-1-acylglycerol-3-phosphate O-acyltransferase, EC 2.3.1.51
   1-octadecanoyl-sn-glycerol 3-phosphate + Stearoyl-CoA (n-C18:0CoA) => CoA + 1,2-dioctadecanoyl-sn-glycerol 3-phosphate  (cytoplasm)
   Genes: A3OG_RS0100965 or WP_003602477.1

54. CDP-diacylglycerol synthetase (n-C18:0), EC 2.7.7.41
   CTP + H+ + 1,2-dioctadecanoyl-sn-glycerol 3-phosphate => CDP-1,2-dioctadecanoylglycerol + Diphosphate  (cytoplasm)
   Genes: A3OG_RS0100925 or WP_003565800.1

55. Phosphatidylglycerol synthase (n-C18:0), EC 2.7.8.5
   CDP-1,2-dioctadecanoylglycerol + Glycerol 3-phosphate => CMP + H+ + Phosphatidylglycerophosphate (dioctadecanoyl, n-C18:0)  (cytoplasm)
   Genes: A3OG_RS0110240 or WP_003564171.1

56. phosphatidylglycerol phosphate phosphatase (n-C18:0), EC 3.1.3.27
   H2O + Phosphatidylglycerophosphate (dioctadecanoyl, n-C18:0) => Phosphatidylglycerol (dioctadecanoyl, n-C18:0) + phosphate  (cytoplasm)
   Genes: WP_003566812.1

57. Phosphatidylserine syntase (n-C18:0), EC 2.7.8.8
   CDP-1,2-dioctadecanoylglycerol + L-serine => CMP + H+ + phosphatidylserine (dioctadecanoyl, n-C18:0)  (cytoplasm)

58. Phosphatidylserine decarboxylase (n-C18:0), EC 4.1.1.65
   H+ + phosphatidylserine (dioctadecanoyl, n-C18:0) => CO2 + phosphatidylethanolamine (dioctadecanoyl, n-C18:0)  (cytoplasm)

59. 1-octadecanoyl-sn-glycerol 3-phosphate O-acyltransferase (n-C18:0), EC 2.3.1.51
   1-octadecanoyl-sn-glycerol 3-phosphate + Octadecanoyl-ACP (n-C18:0ACP) => acyl carrier protein + 1,2-dioctadecanoyl-sn-glycerol 3-phosphate  (cytoplasm)
   Genes: WP_003602477.1 or A3OG_RS0100965

60. glycerol-3-phosphate acyltransferase (C18:1), EC 2.3.1.15
   Glycerol 3-phosphate + cis-octadec-11-enoyl-[acyl-carrier protein] (n-C18:1) => 1-octadec-11-enoyl-sn-glycerol 3-phosphate + acyl carrier protein  (cytoplasm)
   Genes: WP_003565428.1 or (A3OG_RS0101090 and A3OG_RS0100460)

61. 1-octadec-7-enoyl-sn-glycerol 3-phosphate O-acyltransferase (n-C18:1), EC 2.3.1.51
   1-octadec-11-enoyl-sn-glycerol 3-phosphate + cis-octadec-11-enoyl-[acyl-carrier protein] (n-C18:1) => acyl carrier protein + 1,2-dioctadec-11-enoyl-sn-glycerol 3-phosphate  (cytoplasm)
   Genes: A3OG_RS0100965 or WP_003602477.1

62. CDP-diacylglycerol synthetase (n-C18:1), EC 2.7.7.41
   CTP + H+ + 1,2-dioctadec-11-enoyl-sn-glycerol 3-phosphate => CDP-1,2-dioctadec-11-enoylglycerol + Diphosphate  (cytoplasm)
   Genes: WP_003565800.1 or A3OG_RS0100925

63. Phosphatidylglycerol synthase (n-C18:1), EC 2.7.8.5
   CDP-1,2-dioctadec-11-enoylglycerol + Glycerol 3-phosphate => CMP + H+ + Phosphatidylglycerophosphate (dioctadec-11-enoyl, n-C18:1)  (cytoplasm)
   Genes: WP_003564171.1 or A3OG_RS0110240

64. phosphatidylglycerol phosphate phosphatase (n-C18:1), EC 3.1.3.27
   H2O + Phosphatidylglycerophosphate (dioctadec-11-enoyl, n-C18:1) => Phosphatidylglycerol (dioctadec-11-enoyl, n-C18:1) + phosphate  (cytoplasm)
   Genes: WP_003566812.1

65. anteisopentadecanoyl-glycerol-3-phosphate O-acyltransferase, EC 2.3.1.15
   fa4coa,Anteiso-C15:0 CoA Anteisopentadecanoyl-CoA + Glycerol 3-phosphate + H+ => 1-anteisopentadecanoyl-sn-glycerol 3-phosphate (12-methyl-tetradecanoyl, anteiso-C15) + CoA  (cytoplasm)
   Genes: WP_003565428.1 or (A3OG_RS0100460 and A3OG_RS0101090)

66. anteisopentadecanoyl-1-acylglycerol-3-phosphate O-acyltransferase, EC 2.3.1.51
   1-anteisopentadecanoyl-sn-glycerol 3-phosphate (12-methyl-tetradecanoyl, anteiso-C15) + fa4coa,Anteiso-C15:0 CoA Anteisopentadecanoyl-CoA => CoA + H+ + 1,2-dianteisopentadecanoyl-sn-glycerol 3-phosphate (12-methyl-tetradecanoyl, anteiso-C15)  (cytoplasm)
   Genes: A3OG_RS0100965 or WP_003602477.1

67. anteisopentadecanoyl-phosphatidate cytidylyltransferase, EC 2.7.7.41
   CTP + H+ + 1,2-dianteisopentadecanoyl-sn-glycerol 3-phosphate (12-methyl-tetradecanoyl, anteiso-C15) => CDP-1,2-dianteisopentadecanoylglycerol (12-methyl-tetradecanoyl, anteiso-C15) + Diphosphate  (cytoplasm)
   Genes: WP_003565800.1 or A3OG_RS0100925

68. anteisopentadecanoyl-CDPdiacylglycerolsn-glycerol-3-phosphate 3-phosphatidyltransferase, EC 2.7.8.5
   CDP-1,2-dianteisopentadecanoylglycerol (12-methyl-tetradecanoyl, anteiso-C15) + Glycerol 3-phosphate => CMP + H+ + Phosphatidylglycerophosphate (12-methyl-tetradecanoyl, anteiso-C15)  (cytoplasm)
   Genes: WP_003564171.1 or A3OG_RS0110240

69. anteisopentadecanoyl-Phosphatidylglycerophosphate phosphohydrolase, EC 3.1.3.27
   H2O + Phosphatidylglycerophosphate (12-methyl-tetradecanoyl, anteiso-C15) => Phosphatidylglycerol (12-methyl-tetradecanoyl, anteiso-C15) + phosphate  (cytoplasm)
   Genes: WP_003566812.1

70. anteisoheptadecanoyl-glycerol-3-phosphate O-acyltransferase, EC 2.3.1.15
   fa12coa,Anteiso-C17:0 CoA Anteisoheptadecanoyl-CoA + Glycerol 3-phosphate => 1-anteisoheptadecanoyl-sn-glycerol 3-phosphate (14-methyl-hexadecanoyl, anteiso-C17) + CoA  (cytoplasm)
   Genes: WP_003565428.1 or (A3OG_RS0100460 and A3OG_RS0101090)

71. anteisoheptadecanoyl-1-acylglycerol-3-phosphate O-acyltransferase, EC 2.3.1.51
   1-anteisoheptadecanoyl-sn-glycerol 3-phosphate (14-methyl-hexadecanoyl, anteiso-C17) + fa12coa,Anteiso-C17:0 CoA Anteisoheptadecanoyl-CoA => CoA + 1,2-dianteisoheptadecanoyl-sn-glycerol 3-phosphate (14-methyl-hexadecanoyl, anteiso-C17)  (cytoplasm)
   Genes: WP_003602477.1 or A3OG_RS0100965

72. anteisoheptadecanoyl-phosphatidate cytidylyltransferase, EC 2.7.7.41
   CTP + H+ + 1,2-dianteisoheptadecanoyl-sn-glycerol 3-phosphate (14-methyl-hexadecanoyl, anteiso-C17) => CDP-1,2-dianteisoheptadecanoylglycerol (14-methyl-hexadecanoyl, anteiso-C17) + Diphosphate  (cytoplasm)
   Genes: A3OG_RS0100925 or WP_003565800.1

73. anteisoheptadecanoyl-CDPdiacylglycerolsn-glycerol-3-phosphate 3-phosphatidyltransferase, EC 2.7.8.5
   CDP-1,2-dianteisoheptadecanoylglycerol (14-methyl-hexadecanoyl, anteiso-C17) + Glycerol 3-phosphate => CMP + H+ + Phosphatidylglycerophosphate (14-methyl-hexadecanoyl, anteiso-C17)  (cytoplasm)
   Genes: A3OG_RS0110240 or WP_003564171.1

74. anteisoheptadecanoyl-Phosphatidylglycerophosphate phosphohydrolase, EC 3.1.3.27
   H2O + Phosphatidylglycerophosphate (14-methyl-hexadecanoyl, anteiso-C17) => Phosphatidylglycerol (14-methyl-hexadecanoyl, anteiso-C17) + phosphate  (cytoplasm)
   Genes: WP_003566812.1

75. anteisoheptadecanoyl-CDPdiacylglycerol-serine O-phosphatidyltransferase, EC 2.7.8.8
   CDP-1,2-dianteisoheptadecanoylglycerol (14-methyl-hexadecanoyl, anteiso-C17) + L-serine => CMP + H+ + Phosphatidylserine (14-methyl-hexadecanoyl, anteiso-C17)  (cytoplasm)

76. anteisoheptadecanoyl-phosphatidylserine decarboxylase, EC 4.1.1.65
   H+ + Phosphatidylserine (14-methyl-hexadecanoyl, anteiso-C17) => CO2 + Phosphatidylethanolamine (14-methyl-hexadecanoyl, anteiso-C17)  (cytoplasm)

77. isotetradecanoyl-glycerol-3-phosphate O-acyltransferase, EC 2.3.1.15
   Glycerol 3-phosphate + H+ + fa1coa,Iso-C14:0 CoA Isotetradecanoyl-CoA => 1-isotetradecanoyl-sn-glycerol 3-phosphate (12-methyl-tridecanoyl, iso-C14) + CoA  (cytoplasm)
   Genes: WP_003565428.1 or (A3OG_RS0100460 and A3OG_RS0101090)

78. isotetradecanoyl-1-acylglycerol-3-phosphate O-acyltransferase, EC 2.3.1.51
   1-isotetradecanoyl-sn-glycerol 3-phosphate (12-methyl-tridecanoyl, iso-C14) + fa1coa,Iso-C14:0 CoA Isotetradecanoyl-CoA => CoA + H+ + 1,2-diisotetradecanoyl-sn-glycerol 3-phosphate (12-methyl-tridecanoyl, iso-C14)  (cytoplasm)
   Genes: WP_003602477.1 or A3OG_RS0100965

79. isotetradecanoyl-phosphatidate cytidylyltransferase, EC 2.7.7.41
   CTP + H+ + 1,2-diisotetradecanoyl-sn-glycerol 3-phosphate (12-methyl-tridecanoyl, iso-C14) => CDP-1,2-diisotetradecanoylglycerol (12-methyl-tridecanoyl, iso-C14) + Diphosphate  (cytoplasm)
   Genes: A3OG_RS0100925 or WP_003565800.1

80. isotetradecanoyl-CDPdiacylglycerolsn-glycerol-3-phosphate 3-phosphatidyltransferase, EC 2.7.8.5
   CDP-1,2-diisotetradecanoylglycerol (12-methyl-tridecanoyl, iso-C14) + Glycerol 3-phosphate => CMP + H+ + Phosphatidylglycerophosphate (12-methyltridecanoyl, iso-C14)  (cytoplasm)
   Genes: A3OG_RS0110240 or WP_003564171.1

81. isotetradecanoyl-Phosphatidylglycerophosphate phosphohydrolase, EC 3.1.3.27
   H2O + Phosphatidylglycerophosphate (12-methyltridecanoyl, iso-C14) => Phosphatidylglycerol (12-methyltridecanoyl, iso-C14) + phosphate  (cytoplasm)
   Genes: WP_003566812.1

82. isopentadecanoyl-glycerol-3-phosphate O-acyltransferase, EC 2.3.1.15
   Glycerol 3-phosphate + H+ + fa3coa,Iso-C15:0 CoA Isopentadecanoyl-CoA => 1-isopentadecanoyl-sn-glycerol 3-phosphate (13-methyl-tetradecanoyl, iso-C15) + CoA  (cytoplasm)
   Genes: WP_003565428.1 or (A3OG_RS0100460 and A3OG_RS0101090)

83. isopentadecanoyl-1-acylglycerol-3-phosphate O-acyltransferase, EC 2.3.1.51
   1-isopentadecanoyl-sn-glycerol 3-phosphate (13-methyl-tetradecanoyl, iso-C15) + fa3coa,Iso-C15:0 CoA Isopentadecanoyl-CoA => CoA + H+ + 1,2-diisopentadecanoyl-sn-glycerol 3-phosphate (13-methyl-tetradecanoyl, iso-C15)  (cytoplasm)
   Genes: WP_003602477.1 or A3OG_RS0100965

84. isopentadecanoyl-phosphatidate cytidylyltransferase, EC 2.7.7.41
   CTP + H+ + 1,2-diisopentadecanoyl-sn-glycerol 3-phosphate (13-methyl-tetradecanoyl, iso-C15) => CDP-1,2-diisopentadecanoylglycerol (13-methyl-tetradecanoyl, iso-C15) + Diphosphate  (cytoplasm)
   Genes: A3OG_RS0100925 or WP_003565800.1

85. isopentadecanoyl-CDPdiacylglycerolsn-glycerol-3-phosphate 3-phosphatidyltransferase, EC 2.7.8.5
   CDP-1,2-diisopentadecanoylglycerol (13-methyl-tetradecanoyl, iso-C15) + Glycerol 3-phosphate => CMP + H+ + Phosphatidylglycerophosphate (13-methyltetradecanoyl, iso-C15)  (cytoplasm)
   Genes: A3OG_RS0110240 or WP_003564171.1

86. isopentadecanoyl-Phosphatidylglycerophosphate phosphohydrolase, EC 3.1.3.27
   H2O + Phosphatidylglycerophosphate (13-methyltetradecanoyl, iso-C15) => Phosphatidylglycerol (13-methyltetradecanoyl, iso-C15) + phosphate  (cytoplasm)
   Genes: WP_003566812.1

87. isohexadecanoyl-glycerol-3-phosphate O-acyltransferase, EC 2.3.1.15
   Glycerol 3-phosphate + H+ + fa6coa,Iso-C16:0 CoA Isohexadecanoyl-CoA => 1-isohexadecanoyl-sn-glycerol 3-phosphate (14-methyl-pentadecanoyl, iso-C16) + CoA  (cytoplasm)
   Genes: WP_003565428.1 or (A3OG_RS0100460 and A3OG_RS0101090)

88. isohexadecanoyl-1-acylglycerol-3-phosphate O-acyltransferase, EC 2.3.1.51
   1-isohexadecanoyl-sn-glycerol 3-phosphate (14-methyl-pentadecanoyl, iso-C16) + fa6coa,Iso-C16:0 CoA Isohexadecanoyl-CoA => CoA + H+ + 1,2-diisohexadecanoyl-sn-glycerol 3-phosphate (14-methyl-pentadecanoyl, iso-C16)  (cytoplasm)
   Genes: WP_003602477.1 or A3OG_RS0100965

89. isohexadecanoyl-phosphatidate cytidylyltransferase, EC 2.7.7.41
   CTP + H+ + 1,2-diisohexadecanoyl-sn-glycerol 3-phosphate (14-methyl-pentadecanoyl, iso-C16) => CDP-1,2-diisohexadecanoylglycerol (14-methyl-pentadecanoyl, iso-C16) + Diphosphate  (cytoplasm)
   Genes: A3OG_RS0100925 or WP_003565800.1

90. isohexadecanoyl-CDPdiacylglycerolsn-glycerol-3-phosphate 3-phosphatidyltransferase, EC 2.7.8.5
   CDP-1,2-diisohexadecanoylglycerol (14-methyl-pentadecanoyl, iso-C16) + Glycerol 3-phosphate => CMP + H+ + Phosphatidylglycerophosphate (14-methylpentadecanoyl, iso-C16)  (cytoplasm)
   Genes: A3OG_RS0110240 or WP_003564171.1

91. isohexadecanoyl-Phosphatidylglycerophosphate phosphohydrolase, EC 3.1.3.27
   H2O + Phosphatidylglycerophosphate (14-methylpentadecanoyl, iso-C16) => Phosphatidylglycerol (14-methylpentadecanoyl, iso-C16) + phosphate  (cytoplasm)
   Genes: WP_003566812.1

92. isoheptadecanoyl-glycerol-3-phosphate O-acyltransferase, EC 2.3.1.15
   Glycerol 3-phosphate + fa11coa, Iso-C17:0 CoA Isoheptadecanoyl-CoA => 1-isoheptadecanoyl-sn-glycerol 3-phosphate (15-methyl-hexadecanoyl, iso-C17) + CoA  (cytoplasm)
   Genes: WP_003565428.1 or (A3OG_RS0100460 and A3OG_RS0101090)

93. isoheptadecanoyl-1-acylglycerol-3-phosphate O-acyltransferase, EC 2.3.1.51
   1-isoheptadecanoyl-sn-glycerol 3-phosphate (15-methyl-hexadecanoyl, iso-C17) + fa11coa, Iso-C17:0 CoA Isoheptadecanoyl-CoA => CoA + 1,2-diisoheptadecanoyl-sn-glycerol 3-phosphate (15-methyl-hexadecanoyl, iso-C17)  (cytoplasm)
   Genes: WP_003602477.1 or A3OG_RS0100965

94. isoheptadecanoyl-phosphatidate cytidylyltransferase, EC 2.7.7.41
   CTP + H+ + 1,2-diisoheptadecanoyl-sn-glycerol 3-phosphate (15-methyl-hexadecanoyl, iso-C17) => CDP-1,2-diisoheptadecanoylglycerol (15-methyl-hexadecanoyl, iso-C17) + Diphosphate  (cytoplasm)
   Genes: A3OG_RS0100925 or WP_003565800.1

95. isoheptadecanoyl-CDPdiacylglycerolsn-glycerol-3-phosphate 3-phosphatidyltransferase, EC 2.7.8.5
   CDP-1,2-diisoheptadecanoylglycerol (15-methyl-hexadecanoyl, iso-C17) + Glycerol 3-phosphate => CMP + H+ + Phosphatidylglycerophosphate (15-methyl-hexadecanoyl, iso-C17)  (cytoplasm)
   Genes: A3OG_RS0110240 or WP_003564171.1

96. isoheptadecanoyl-Phosphatidylglycerophosphate phosphohydrolase, EC 3.1.3.27
   H2O + Phosphatidylglycerophosphate (15-methyl-hexadecanoyl, iso-C17) => Phosphatidylglycerol (15-methyl-hexadecanoyl, iso-C17) + phosphate  (cytoplasm)
   Genes: WP_003566812.1

97. isoheptadecanoyl-CDPdiacylglycerol-serine O-phosphatidyltransferase, EC 2.7.8.8
   CDP-1,2-diisoheptadecanoylglycerol (15-methyl-hexadecanoyl, iso-C17) + L-serine => CMP + H+ + Phosphatidylserine (15-methyl-hexadecanoyl, iso-C17)  (cytoplasm)

98. isoheptadecanoyl-phosphatidylserine decarboxylase, EC 4.1.1.65
   H+ + Phosphatidylserine (15-methyl-hexadecanoyl, iso-C17) => CO2 + Phosphatidylethanolamine (15-methyl-hexadecanoyl, iso-C17)  (cytoplasm)

99. glycerol-3-phosphate cytidylyltransferase, EC 2.7.7.39
   CTP + Glycerol 3-phosphate + H+ => CDPglycerol + Diphosphate  (cytoplasm)

100. Glycerol-3-Phosphate Dehydrogenase (NAD), EC 1.1.1.94
   Glycerol 3-phosphate + NAD+ <=> Dihydroxyacetone phosphate + H+ + NADH  (cytoplasm)
   Genes: A3OG_RS0104985 or A3OG_RS0104985

101. Acyl-CoA:glycerone-phosphate O-acyltransferase
   Acyl coenzyme A + Dihydroxyacetone phosphate <=> 1-acylglycerone 3-phosphate(2-) + CoA + H+  (cytoplasm)
   Genes: WP_003601291.1 or A3OG_RS0102575

102. glycerol-3-phosphate dehydrogenase (NADP), EC 1.1.1.94
   Glycerol 3-phosphate + NADP+ => Dihydroxyacetone phosphate + H+ + NADPH  (cytoplasm)
   Genes: A3OG_RS0104985 or A3OG_RS0104985

103. glycerol-3-phosphate dehydrogenase (ubiquinone-8), EC 1.1.99.5
   Glycerol 3-phosphate + Ubiquinone-8 => Dihydroxyacetone phosphate + Ubiquinol-8  (cytoplasm)
   Genes: WP_003601744.1

104. glycerol-3-phosphate dehydrogenase (menaquinone-8), EC 1.1.99.5
   Glycerol 3-phosphate + Menaquinone 8 => Dihydroxyacetone phosphate + Menaquinol 8  (cytoplasm)
   Genes: A3OG_RS0109340 or WP_003601385.1

105. glycerol-3-phosphate dehydrogenase (demethylmenaquinone-8), EC 1.1.99.5
   2-Demethylmenaquinone 8 + Glycerol 3-phosphate => 2-Demethylmenaquinol 8 + Dihydroxyacetone phosphate  (cytoplasm)
   Genes: WP_003601385.1 or A3OG_RS0109340

106. glycerol 3 phosphate dehydrogenase FAD, EC 1.1.5.3
   FAD + Glycerol 3-phosphate => Dihydroxyacetone phosphate + FADH2  (cytoplasm)
   Genes: WP_003601385.1 or A3OG_RS0109340 or WP_003601744.1

107. apolipoprotein N acyl transferase, EC 2.3.1.-
   Acetyl-CoA + H2O + 2,3,4,5-Tetrahydrodipicolinate <=> N Acetyl L 2 amino 6 oxopimelate + CoA  (cytoplasm)
   Genes: 1051661.3.2085.peg or 1051661.3.759.peg

108. CTP:D-fructose-6-phosphate 1-phosphotransferase
   CTP + D-Fructose 6-phosphate <=> CDP + D-Fructose 1,6-bisphosphate + H+  (cytoplasm)
   Genes: A3OG_RS0110565

109. diacylglycerol kinase (n-C12:0), EC 2.7.1.107
   1,2-Diacyl-sn-glycerol (didodecanoyl, n-C12:0) + ATP => ADP + H+ + 1,2-didodecanoyl-sn-glycerol 3-phosphate  (cytoplasm)
   Genes: WP_003565665.1 or WP_003570166.1 or WP_003566327.1 or WP_003564476.1 or A3OG_RS0107990

110. diacylglycerol kinase (n-C14:0), EC 2.7.1.107
   1,2-Diacyl-sn-glycerol (ditetradecanoyl, n-C14:0) + ATP => ADP + H+ + 1,2-ditetradecanoyl-sn-glycerol 3-phosphate  (cytoplasm)
   Genes: A3OG_RS0107990 or WP_003565665.1 or WP_003566327.1 or WP_003570166.1 or WP_003564476.1

111. diacylglycerol kinase (n-C14:1), EC 2.7.1.107
   1,2-Diacyl-sn-glycerol (ditetradec-7-enoyl, n-C14:1) + ATP => ADP + H+ + 1,2-ditetradec-7-enoyl-sn-glycerol 3-phosphate  (cytoplasm)
   Genes: A3OG_RS0107990 or WP_003565665.1 or WP_003566327.1 or WP_003570166.1 or WP_003564476.1

112. diacylglycerol kinase (n-C16:0), EC 2.7.1.107
   1,2-Diacyl-sn-glycerol (dihexadecanoyl, n-C16:0) + ATP => ADP + H+ + 1,2-dihexadecanoyl-sn-glycerol 3-phosphate  (cytoplasm)
   Genes: A3OG_RS0107990 or WP_003565665.1 or WP_003566327.1 or WP_003570166.1 or WP_003564476.1

113. diacylglycerol kinase (n-C16:1), EC 2.7.1.107
   1,2-Diacyl-sn-glycerol (dihexadec-9-enoyl, n-C16:1) + ATP => ADP + H+ + 1,2-dihexadec-9-enoyl-sn-glycerol 3-phosphate  (cytoplasm)
   Genes: WP_003564476.1 or WP_003566327.1 or WP_003565665.1 or WP_003570166.1 or A3OG_RS0107990

114. diacylglycerol kinase (n-C18:0), EC 2.7.1.107
   1,2-Diacyl-sn-glycerol (dioctadecanoyl, n-C18:0) + ATP => ADP + H+ + 1,2-dioctadecanoyl-sn-glycerol 3-phosphate  (cytoplasm)
   Genes: WP_003564476.1 or WP_003565665.1 or WP_003570166.1 or WP_003566327.1 or A3OG_RS0107990

115. diacylglycerol kinase (n-C18:1), EC 2.7.1.107
   1,2-Diacyl-sn-glycerol (dioctadec-11-enoyl, n-C18:1) + ATP => ADP + H+ + 1,2-dioctadec-11-enoyl-sn-glycerol 3-phosphate  (cytoplasm)
   Genes: WP_003564476.1 or WP_003570166.1 or WP_003565665.1 or WP_003566327.1 or A3OG_RS0107990

116. Ethanolamine-Phosphate Cytidylyltransferase, EC 2.7.7.14
   (2-Aminoethyl)phosphonate + CTP + H+ => CMP-2-aminoethylphosphonate + Diphosphate  (cytoplasm)
   Genes: A3OG_RS0102080

117. Glycerophosphodiester Phosphodiesterase (Glycerophosphocholine), EC 3.1.4.2, 3.1.4.46
   sn-Glycero-3-phosphocholine + H2O => Choline + Glycerol 3-phosphate + H+  (cytoplasm)
   Genes: WP_003566801.1 or A3OG_RS0109860 or WP_016385757.1 or A3OG_RS0102310

118. Choline dehydrogenase (NADP)
   Choline + NADP+ <=> betaine aldehyde + H+ + NADPH  (cytoplasm)
   Genes: A3OG_RS0103910 or A3OG_RS0103345 or WP_003601452.1

119. Choline Kinase, EC 2.7.1.32
   ATP + Choline => ADP + choline phosphate(1-) + H+  (cytoplasm)
   Genes: A3OG_RS0105755 or WP_003602348.1

120. Glycerophosphodiester phosphodiesterase (Glycerophosphoethanolamine), EC 3.1.4.46
   sn-Glycero-3-phosphoethanolamine + H2O => Ethanolamine + Glycerol 3-phosphate + H+  (cytoplasm)
   Genes: WP_016385757.1 or A3OG_RS0102310 or WP_003566801.1 or A3OG_RS0109860

121. Glycerophosphodiester phosphodiesterase (Glycerophosphoglycerol), EC 3.1.4.46
   Glycerophosphoglycerol + H2O => Glycerol 3-phosphate + Glycerol + H+  (cytoplasm)
   Genes: A3OG_RS0102310 or WP_016385757.1 or A3OG_RS0109860 or WP_003566801.1

122. anteisoheptadecanoyl-Diacylglycerol kinase, EC 2.7.1.107
   1,2-Dianteisoheptadecanoyl-sn-glycerol + ATP => ADP + H+ + 1,2-dianteisoheptadecanoyl-sn-glycerol 3-phosphate (14-methyl-hexadecanoyl, anteiso-C17)  (cytoplasm)
   Genes: WP_003564476.1 or WP_003565665.1 or WP_003566327.1 or WP_003570166.1 or A3OG_RS0107990

123. anteisopentadecanoyl-Diacylglycerol kinase, EC 2.7.1.107
   1,2-Dianteisopentadecanoyl-sn-glycerol + ATP => ADP + H+ + 1,2-dianteisopentadecanoyl-sn-glycerol 3-phosphate (12-methyl-tetradecanoyl, anteiso-C15)  (cytoplasm)
   Genes: WP_003570166.1 or WP_003565665.1 or WP_003566327.1 or WP_003564476.1 or A3OG_RS0107990

124. isoheptadecanoyl-Diacylglycerol kinase, EC 2.7.1.107
   1,2-Diisoheptadecanoyl-sn-glycerol + ATP => ADP + H+ + 1,2-diisoheptadecanoyl-sn-glycerol 3-phosphate (15-methyl-hexadecanoyl, iso-C17)  (cytoplasm)
   Genes: WP_003564476.1 or WP_003566327.1 or WP_003565665.1 or WP_003570166.1 or A3OG_RS0107990

125. isohexadecanoyl-Diacylglycerol kinase, EC 2.7.1.107
   1,2-Diisohexadecanoyl-sn-glycerol + ATP => ADP + H+ + 1,2-diisohexadecanoyl-sn-glycerol 3-phosphate (14-methyl-pentadecanoyl, iso-C16)  (cytoplasm)
   Genes: A3OG_RS0107990 or WP_003565665.1 or WP_003570166.1 or WP_003566327.1 or WP_003564476.1

126. isopentadecanoyl-Diacylglycerol kinase, EC 2.7.1.107
   1,2-Diisopentadecanoyl-sn-glycerol + ATP => ADP + H+ + 1,2-diisopentadecanoyl-sn-glycerol 3-phosphate (13-methyl-tetradecanoyl, iso-C15)  (cytoplasm)
   Genes: WP_003565665.1 or WP_003570166.1 or WP_003566327.1 or WP_003564476.1 or A3OG_RS0107990

127. isotetradecanoyl-Diacylglycerol kinase, EC 2.7.1.107
   1,2-Diisotetradecanoyl-sn-glycerol + ATP => ADP + H+ + 1,2-diisotetradecanoyl-sn-glycerol 3-phosphate (12-methyl-tridecanoyl, iso-C14)  (cytoplasm)
   Genes: A3OG_RS0107990 or WP_003564476.1 or WP_003566327.1 or WP_003565665.1 or WP_003570166.1

128. Lysolecithin 2,3-acylmutase
   2-Acyl-Sn-Glycero-3-Phosphocholine <=> lysophosphatidylcholine  (cytoplasm)
   Genes: A3OG_RS0108790 or A3OG_RS0104975 or WP_004559590.1

129. Phosphoethanolamine Cytidyltransferase, EC 2.7.7.14
   CTP + O-phosphonatoethanaminium(1-) + H+ => CDP-ethanolamine(1-) + Diphosphate  (cytoplasm)
   Genes: A3OG_RS0102080

130. Alkyl Acylglycerol Phosphoethanolamine Transferase
   1-alkyl 2-acylglycerol + CDP-ethanolamine(1-) + H+ => 1-alkyl 2-acylglycerol 3-phosphoethanolamine + CMP + H2O  (cytoplasm)
   Genes: A3OG_RS0103045 or WP_003565157.1

Genes: A3OG_RS0104560, A3OG_RS0100965, WP_003602477.1, A3OG_RS0103045, WP_003565157.1, 1051661.3.2085.peg, 1051661.3.759.peg, A3OG_RS0103910, A3OG_RS0103345, WP_003601452.1, A3OG_RS0105755, WP_003602348.1, A3OG_RS0100740, A3OG_RS0103010, A3OG_RS0110565, WP_003565665.1, WP_003570166.1, WP_003566327.1, WP_003564476.1, A3OG_RS0107990, WP_003565800.1, A3OG_RS0100925, A3OG_RS0102080, WP_003565428.1, A3OG_RS0101090, A3OG_RS0100460, A3OG_RS0104985, WP_003601744.1, A3OG_RS0109340, WP_003601385.1, A3OG_RS0108140, WP_003600662.1, WP_003600071.1, WP_003601387.1, A3OG_RS0112465, A3OG_RS0109335, WP_003566801.1, A3OG_RS0109860, WP_016385757.1, A3OG_RS0102310, WP_003601291.1, A3OG_RS0102575, A3OG_RS0108790, A3OG_RS0104975, WP_004559590.1, WP_003566812.1, WP_003564171.1, A3OG_RS0110240